One subsystem of panAsp_v3 (panAsp-GEM), a genome-scale metabolic model of Aspergillus: 30 reactions and 45 genes.

1. Alanine-glyoxylate aminotransferase, EC 2.6.1.44
   L-alanine + glyoxylate <-> glycine + pyruvate  (mitochondrion)
   Genes: cluster_8530

2. Glycine dehydrogenase, EC 1.4.4.2
   glycine + lipoamide <-> CO2 + S-aminomethyldihydrolipoylprotein  (mitochondrion)
   Genes: cluster_682

3. Aminomethyltransferase, EC 2.1.2.10
   glycine + NAD(+) + tetrahydrofolate -> CO2 + 5,10-methylenetetrahydrofolate + NADH + NH3  (mitochondrion)
   Genes: cluster_7954

4. Alanine-glyoxylate aminotransferase, EC 2.6.1.44
   L-alanine + glyoxylate <-> glycine + pyruvate  (cytoplasm)
   Genes: cluster_2162 or cluster_2969

5. Aminomethyltransferase, EC 2.1.2.10
   glycine + NAD(+) + tetrahydrofolate -> CO2 + 5,10-methylenetetrahydrofolate + NADH + NH3  (cytoplasm)
   Genes: cluster_7954

6. Glycyl-tRNA synthetase, EC 6.1.1.14
   ATP + glycine + transfer RNA -> AMP + glycyl-tRNA(Gly) + diphosphate  (cytoplasm)
   Genes: cluster_1067

7. Homoserine dehydrogenase, EC 1.1.1.3
   L-aspartate 4-semialdehyde + NADPH -> L-homoserine + NADP(+)  (cytoplasm)
   Genes: cluster_11406

8. Homoserine kinase, EC 2.7.1.39
   ATP + L-homoserine -> ADP + O-phospho-L-homoserine  (cytoplasm)
   Genes: cluster_11984

9. Threonine synthase, EC 4.2.3.1
   H2O + O-phospho-L-homoserine -> phosphate + L-threonine  (cytoplasm)
   Genes: cluster_3363

10. Threonine aldolase, EC 4.1.2.5
   L-threonine -> acetaldehyde + glycine  (cytoplasm)
   Genes: cluster_2520 or cluster_4900

11. Threonine dehydrogenase, EC 1.1.1.103
   NAD(+) + L-threonine -> L-2-amino-3-oxobutanoate + NADH  (cytoplasm)
   Genes: cluster_11439 or cluster_7540

12. Spontaneous conversion
   L-2-amino-3-oxobutanoate -> aminoacetone + CO2  (cytoplasm)

13. Copper amine oxidase, EC 1.4.3.21, 1.4.3.4, 1.4.3.6
   aminoacetone + H2O + oxygen -> hydrogen peroxide + methylglyoxal + NH3  (cytoplasm)
   Genes: cluster_1525 or cluster_1530 or cluster_2318 or cluster_309 or cluster_3596 or cluster_4483

14. Threonine dehydratase, EC 4.3.1.19
   L-threonine -> NH3 + 2-oxobutanoate  (cytoplasm)
   Genes: cluster_6983

15. Threonyl tRNA synthetase, EC 6.1.1.3
   ATP + L-threonine + transfer RNA -> AMP + L-threonyl-tRNA(Thr) + diphosphate  (cytoplasm)
   Genes: cluster_1864

16. Homoserine dehydrogenase, EC 1.1.1.3
   L-aspartate 4-semialdehyde + NADH -> L-homoserine + NAD(+)  (cytoplasm)
   Genes: cluster_11406

17. Phosphoglycerate dehydrogenase, EC 1.1.1.95
   3-phospho-D-glycerate + NAD(+) -> NADH + 3-phosphonooxypyruvate  (cytoplasm)
   Genes: cluster_2129 or cluster_2329 or cluster_630 or cluster_7276

18. Phosphoserine aminotransferase, EC 2.6.1.52
   L-glutamate + 3-phosphonooxypyruvate -> O-phospho-L-serine + 2-oxoglutarate  (cytoplasm)
   Genes: cluster_1908

19. Phosphoserine phosphatase, EC 3.1.3.3
   O-phospho-L-serine -> phosphate + L-serine  (cytoplasm)
   Genes: cluster_13699 or cluster_8998

20. Cystathionine beta-synthase, EC 4.2.1.22
   L-homocysteine + L-serine -> L-cystathionine  (cytoplasm)
   Genes: cluster_5515

21. Seryl-tRNA synthetase, EC 6.1.1.11
   ATP + L-serine + transfer RNA -> AMP + L-seryl-tRNA(Ser) + diphosphate  (cytoplasm)
   Genes: cluster_2129 or cluster_3965

22. Selenocysteine synthase, EC 2.9.1.1
   L-seryl-tRNA(Ser) + selenophosphate -> H2O + L-selenocysteinyl-tRNA(Sec) + phosphate  (cytoplasm)

23. Betaine aldehyde dehydrogenase, EC 1.2.1.8
   betaine aldehyde + H2O + NAD(+) -> glycine betaine + NADH  (cytoplasm)
   Genes: cluster_2196 or cluster_8273

24. Betaine - homocysteine S-methyltransferase, EC 2.1.1.5
   glycine betaine + L-homocysteine -> N,N-dimethylglycine + L-methionine  (cytoplasm)

25. Amine oxidase, EC 1.4.3.4
   aminoacetone + H2O + oxygen -> hydrogen peroxide + methylglyoxal + NH3  (mitochondrion)
   Genes: cluster_1666 or cluster_1711 or cluster_3758 or cluster_40 or cluster_8758 or cluster_8819 or cluster_9223

26. Choline dehydrogenase, EC 1.1.99.1
   choline [cytoplasm] + FAD [mitochondrion] -> betaine aldehyde [cytoplasm] + FADH2 [mitochondrion]
   Genes: cluster_4871

27. N,N-dimethylglycine oxidase, EC 1.5.99.2
   N,N-dimethylglycine + FAD + H2O -> FADH2 + formaldehyde + sarcosine  (mitochondrion)
   Genes: cluster_3209

28. Sarcosine oxidase, EC 1.5.3.1
   H2O + oxygen + sarcosine -> formaldehyde + glycine + hydrogen peroxide  (cytoplasm)
   Genes: cluster_9300 and cluster_11213

29. Threonine dehydratase, EC 4.3.1.19
   L-threonine -> NH3 + 2-oxobutanoate  (mitochondrion)
   Genes: cluster_6673

30. Threonyl tRNA synthetase, EC 6.1.1.3
   ATP + L-threonine + transfer RNA -> AMP + L-threonyl-tRNA(Thr) + diphosphate  (mitochondrion)
   Genes: cluster_1364

Genes: cluster_2129, cluster_2329, cluster_630, cluster_7276, cluster_1908, cluster_13699, cluster_8998, cluster_8530, cluster_2162, cluster_2969, cluster_11406, cluster_11984, cluster_3363, cluster_2520, cluster_4900, cluster_682, cluster_7954, cluster_11439, cluster_7540, cluster_1666, cluster_1711, cluster_3758, cluster_40, cluster_8758, cluster_8819, cluster_9223, cluster_1525, cluster_1530, cluster_2318, cluster_309, cluster_3596, cluster_4483, cluster_4871, cluster_2196, cluster_8273, cluster_3209, cluster_9300, cluster_11213, cluster_5515, cluster_6983, cluster_6673, cluster_3965, cluster_1067, cluster_1364, cluster_1864

Subsystem: Glycine, serine and threonine metabolism